Selenoamino acid metabolism in an organism or community that the file does not name
Subsystem of SRR9220374.asm1 (Gibbons-Lab/2021_microbiome_course_data), a genome-scale metabolic model of an organism or community that the file does not name. It holds 4 reactions and 6 genes.
The model file names no subsystems; reactions are grouped by the subsystem or pathway that their identifiers have in BiGG, VMH, KEGG or MetaCyc, so a group may be only a fragment of its pathway.

1. Selenate adenylyltransferase (SELADT), EC 2.7.7.4
   ATP + H+ + Selenate -> Adenylylselenate + Diphosphate  (cytosol)
   Genes: k141_16_118 or (k141_16_119 and k141_16_120)

2. Adenylyl-selenate kinase (ADSELK), EC 2.7.1.25
   Adenylylselenate + ATP -> 3'-Phosphoadenylylselenate + ADP + H+  (cytosol)
   Genes: k141_16_118 or (k141_16_119 and k141_16_120)

3. O3-Acetyl-L-serine acetate-lyase (adding hydrogen sulfide), cytosol (ACSERL), EC 2.5.1.47
   O-Acetyl-L-serine + Selenide -> Acetate + Selenocysteine  (cytosol)
   Genes: k141_54_45 or k141_54_51

4. Selenocysteine lyase (nadph) (SELCYSLY3)
   NADPH + Selenocysteine -> L-Alanine + NADP+ + Selenide  (cytosol)
   Genes: k141_70_140